Cardiolipin Biosynthesis CL(16:0/16:1(9Z)/18:2(9Z,12Z)/18:2(9Z,12Z)) (SMP0092556, PW093577)

Organism: Rattus norvegicus
Category: Metabolic

Reactions and transport
1. NADH + Dihydroxyacetone phosphate + Hydrogen Ion => NAD + Glycerol 3-phosphate; catalysed by Glycerol-3-phosphate dehydrogenase [NAD(+)], cytoplasmic (Gpd1l)
2. Palmityl-CoA + Glycerol 3-phosphate => Coenzyme A + LPA(16:0/0:0); catalysed by Glycerol-3-phosphate acyltransferase 2, mitochondrial (Gpat2)
3. LPA(16:0/0:0) + Palmitoleyl-CoA => Coenzyme A + PA(16:0/16:1(9Z)); catalysed by 1-acylglycerol-3-phosphate O-acyltransferase 1
4. Transport: PA(16:0/16:1(9Z)) [Mitochondrial Outer Membrane] => PA(16:0/16:1(9Z)) [Mitochondrial Inner Membrane]
5. Cytidine triphosphate + PA(16:0/16:1(9Z)) => CDP-DG(16:0/16:1(9Z)) + Pyrophosphate; catalysed by Phosphatidate cytidylyltransferase (Cds2); EC 2.7.7.41
6. CDP-DG(16:0/16:1(9Z)) + Glycerol 3-phosphate => PGP(16:0/16:1(9Z)) + Cytidine monophosphate; catalysed by CDP-diacylglycerol--glycerol-3-phosphate 3-phosphatidyltransferase (Pgs1); EC 2.7.8.5
7. PGP(16:0/16:1(9Z)) + Water => PG(16:0/16:1(9Z)) + Phosphate; catalysed by Phosphatidylglycerophosphatase and protein-tyrosine phosphatase 1 (Ptpmt1)
8. PG(16:0/16:1(9Z)) + CDP-DG(18:2(9Z,12Z)/18:2(9Z,12Z)) => Cytidine monophosphate + CL(16:0/16:1(9Z)/18:2(9Z,12Z)/18:2(9Z,12Z)); catalysed by Cardiolipin synthase (CMP-forming) (Crls1)

Linked pathways
Glycolysis via Dihydroxyacetone phosphate

Proteins
Phosphatidate cytidylyltransferase (Cds2, G3V8W2); Phosphatidylglycerophosphatase and protein-tyrosine phosphatase 1 (Ptpmt1, G3V7B6); CDP-diacylglycerol--glycerol-3-phosphate 3-phosphatidyltransferase (Pgs1, D4A5W8); Cardiolipin synthase (CMP-forming) (Crls1, Q5U2V5); Glycerol-3-phosphate dehydrogenase [NAD(+)] (Gpd1l, D3ZAP9); Glycerol-3-phosphate acyltransferase 2, mitochondrial (Gpat2, D3ZI76); 1-acylglycerol-3-phosphate O-acyltransferase 1

Metabolites
CDP-DG(16:0/16:1(9Z)); CDP-DG(18:2(9Z,12Z)/18:2(9Z,12Z)); CL(16:0/16:1(9Z)/18:2(9Z,12Z)/18:2(9Z,12Z)); Coenzyme A; Cytidine monophosphate; Cytidine triphosphate; Dihydroxyacetone phosphate; Glycerol 3-phosphate; Hydrogen Ion; LPA(16:0/0:0); NAD; NADH; PA(16:0/16:1(9Z)); PG(16:0/16:1(9Z)); PGP(16:0/16:1(9Z)); Palmitoleyl-CoA; Palmityl-CoA; Phosphate; Pyrophosphate; Water

Description
Cardiolipin (CL) is an important component of the inner mitochondrial membrane where it constitutes about 20% of the total lipid composition. It is essential for the optimal function of numerous enzymes that are involved in mitochondrial energy metabolism (Wikipedia). Cardiolipin biosynthesis occurs mainly in the mitochondria, but there also exists an alternative synthesis route for CDP-diacylglycerol that takes place in the endoplasmic reticulum. This second route may supplement this pathway. All membrane-localized enzymes are coloured dark green in the image. First, dihydroxyacetone phosphate (or glycerone phosphate) from glycolysis is used by the cytosolic enzyme glycerol-3-phosphate dehydrogenase [NAD(+)] to synthesize sn-glycerol 3-phosphate. Second, the mitochondrial outer membrane enzyme glycerol-3-phosphate acyltransferase esterifies an acyl-group to the sn-1 position of sn-glycerol 3-phosphate to form 1-acyl-sn-glycerol 3-phosphate (lysophosphatidic acid or LPA). Third, the enzyme 1-acyl-sn-glycerol-3-phosphate acyltransferase converts LPA into phosphatidic acid (PA or 1,2-diacyl-sn-glycerol 3-phosphate) by esterifying an acyl-group to the sn-2 position of the glycerol backbone. PA is then transferred to the inner mitochondrial membrane to continue cardiolipin synthesis. Fourth, magnesium-dependent phosphatidate cytidylyltransferase catalyzes the conversion of PA into CDP-diacylglycerol. Fifth, CDP-diacylglycerol--glycerol-3-phosphate 3-phosphatidyltransferase synthesizes phosphatidylglycerophosphate (PGP). Sixth, phosphatidylglycerophosphatase and protein-tyrosine phosphatase dephosphorylates PGP to form phosphatidylglycerol (PG). Last, cardiolipin synthase catalyzes the synthesis of cardiolipin by transferring a phosphatidyl group from a second CDP-diacylglycerol to PG. It requires a divalent metal cation cofactor.